Inositol phosphate metabolism in Staphylococcus aureus M1253
Subsystem of AGORA2 Staphylococcus aureus M1253, a genome-scale metabolic model of Staphylococcus aureus M1253, version 2.01. It holds 3 reactions and 1 gene.

reaction | equation | compartment | EC | gene rule | PMID
Myo-Inositol 1-Phosphatase | H2O + 1D-myo-inositol 1-phosphate(2-) → myo-inositol + phosphate | cytosol | 3.1.3.25 | U7E_RS13770 | -
Myo-Inositol 3-Phosphatase | H2O + 1D-myo-inositol 3-phosphate(2-) → myo-inositol + phosphate | cytosol | 3.1.3.25 | U7E_RS13770 | -
Myo-Inositol 4-Phosphatase | H2O + 1D-myo-inositol 4-phosphate(2-) → myo-inositol + phosphate | cytosol | 3.1.3.25 | U7E_RS13770 | -